One subsystem of AGORA2 Campylobacter jejuni subsp jejuni 1893, a genome-scale metabolic model of Campylobacter jejuni subsp jejuni 1893, version 2.01: 11 reactions and 14 genes.

1. ADP:alpha-D-aldose-1-phosphate adenylyltransferase
   ADP + beta-L-Aldose 1-phosphate ⇌ ADP-aldose + phosphate  (cytosol)
   Genes: WP_002851486.1

2. Amide hydrolase
   Amide + H2O ⇌ R total + Ammonium  (cytosol)
   Genes: CJE79_RS01435 or CJE79_RS01275

3. cyclic 2,3-diphosphoglycerate synthase
   2,3-bisphosphonato-D-glycerate(5-) + ATP + H+ ⇌ ADP + Cyclic 2,3-bisphospho-D-glycerate + phosphate  (cytosol)
   Genes: CJE79_RS01130

4. D-Glyceraldehyde 3-phosphate phosphatase
   L-arginine + Glyceraldehyde 3-phosphate ⇌ H+ + L-N2-(2-Carboxyethyl)arginine + phosphate  (cytosol)
   Genes: CJE79_RS07420 or WP_002852514.1

5. Carboxylic Acid Dissociation, EC 4.2.1.1
   CO2 + H2O ⇌ H+ + Bicarbonate  (cytosol)
   Genes: WP_002859401.1 or CJE79_RS02765
   MetaNetX MNXR2856

6. Aminoacyl-tRNA Aminoacylhydrolase, EC 3.1.1.29
   N-Substituted-Aminoacyl-tRNA + H2O → N-Substituted-Amino-Acid + tRNA  (cytosol)
   Genes: CJE79_RS04095
   Rhea 54451; KEGG R04238

7. alcohol:NAD+ oxidoreductase
   2-Hydroxymethylnaphthalene + NAD+ ⇌ 2-Naphthaldehyde + H+ + NADH  (cytosol)
   Genes: CJE79_RS03480 or WP_002930206.1

8. alcohol:NAD+ oxidoreductase
   1-Hydroxymethylnaphthalene + NAD+ ⇌ 1-Naphthaldehyde + H+ + NADH  (cytosol)
   Genes: CJE79_RS03480 or WP_002930206.1

9. primary_alcohol:NAD+ oxidoreductase
   Primary alcohol + NAD+ ⇌ Aldehyde + H+ + NADH  (cytosol)
   Genes: CJE79_RS03480 or WP_002930206.1

10. Peroxidase (Multiple Substrates), EC 1.11.1.21, 1.11.1.6, 1.11.1.7
   Hydrogen peroxide + methanol → formaldehyde + 2 H2O  (cytosol)
   Genes: (WP_002868474.1 or CJE79_RS03125) or WP_002854219.1
   Rhea 30694; KEGG R00602; MetaNetX MNXR103159

11. Secondary_alcohol:NAD+ oxidoreductase
   Secondary alcohol + NAD+ ⇌ H+ + Ketone + NADH  (cytosol)
   Genes: WP_002930206.1 or CJE79_RS03480

Subsystem: Miscellaneous